# Cardiolipin Biosynthesis CL(16:1(9Z)/16:1(9Z)/22:5(4Z,7Z,10Z,13Z,16Z)/16:0) (SMP0077771, PW078787)

Organism: Bos taurus
Category: Metabolite Pathway / Metabolic
Propagated by homology from SMP0027573

## Description
Cardiolipin (CL) is an important component of the inner mitochondrial membrane where it constitutes about 20% of the total lipid composition. It is essential for the optimal function of numerous enzymes that are involved in mitochondrial energy metabolism. (Wikipedia) Cardiolipin biosynthesis occurs mainly in the mitochondria, but there also exists an alternative synthesis route for CDP-diacylglycerol that takes place in the endoplasmic reticulum. This second route may supplement this pathway. All membrane-localized enzymes are coloured dark green in the image. First, dihydroxyacetone phosphate (or glycerone phosphate) from glycolysis is used by the cytosolic enzyme glycerol-3-phosphate dehydrogenase [NAD(+)] to synthesize sn-glycerol 3-phosphate. Second, the mitochondrial outer membrane enzyme glycerol-3-phosphate acyltransferase esterifies an acyl-group to the sn-1 position of sn-glycerol 3-phosphate to form 1-acyl-sn-glycerol 3-phosphate (lysophosphatidic acid or LPA). Third, the enzyme 1-acyl-sn-glycerol-3-phosphate acyltransferase converts LPA into phosphatidic acid (PA or 1,2-diacyl-sn-glycerol 3-phosphate) by esterifying an acyl-group to the sn-2 position of the glycerol backbone. PA is then transferred to the inner mitochondrial membrane to continue cardiolipin synthesis. Fourth, magnesium-dependent phosphatidate cytidylyltransferase catalyzes the conversion of PA into CDP-diacylglycerol. Fifth, CDP-diacylglycerol--glycerol-3-phosphate 3-phosphatidyltransferase synthesizes phosphatidylglycerophosphate (PGP). Sixth, phosphatidylglycerophosphatase and protein-tyrosine phosphatase dephosphorylates PGP to form phosphatidylglycerol (PG). Last, cardiolipin synthase catalyzes the synthesis of cardiolipin by transferring a phosphatidyl group from a second CDP-diacylglycerol to PG. It requires a divalent metal cation cofactor.

## Proteins
Glycerol-3-phosphate dehydrogenase [NAD(+)], cytoplasmic (GPD1, Q5EA88); Phosphatidate cytidylyltransferase 2 (CDS2, A0JNC1); Dihydroxyacetone phosphate acyltransferase (GNPAT, A4IF87); CDP-diacylglycerol--glycerol-3-phosphate 3-phosphatidyltransferase, mitochondrial (PGS1, Q2KJ28); CRLS1 protein (CRLS1, A5PJS7); Protein tyrosine phosphatase, mitochondrial 1 (PTPMT1, Q2NKZ7); 1-acyl-sn-glycerol-3-phosphate acyltransferase delta (AGPAT4, Q5E9R2)

## Metabolites
CDP-DG(16:1(9Z)/16:1(9Z)); CDP-DG(22:5(4Z,7Z,10Z,13Z,16Z)/16:0); CL(16:1(9Z)/16:1(9Z)/22:5(4Z,7Z,10Z,13Z,16Z)/16:0); Coenzyme A; Cytidine monophosphate; Cytidine triphosphate; Dihydroxyacetone phosphate; Glycerol 3-phosphate; Hydrogen Ion; LPA(16:1(9Z)/0:0); NAD; NADH; PA(16:1(9Z)/16:1(9Z)); PG(16:1(9Z)/16:1(9Z)); PGP(16:1(9Z)/16:1(9Z)); Palmitoleyl-CoA; Phosphate; Pyrophosphate; Water

## Reactions
1. NADH + Dihydroxyacetone phosphate + Hydrogen Ion => NAD + Glycerol 3-phosphate; catalyst: Glycerol-3-phosphate dehydrogenase [NAD(+)], cytoplasmic (GPD1)
2. Palmitoleyl-CoA + Glycerol 3-phosphate => Coenzyme A + LPA(16:1(9Z)/0:0); catalyst: Dihydroxyacetone phosphate acyltransferase (GNPAT)
3. LPA(16:1(9Z)/0:0) + Palmitoleyl-CoA => Coenzyme A + PA(16:1(9Z)/16:1(9Z)); catalyst: 1-acyl-sn-glycerol-3-phosphate acyltransferase delta (AGPAT4)
4. Transport: PA(16:1(9Z)/16:1(9Z)) [Mitochondrial Outer Membrane] => PA(16:1(9Z)/16:1(9Z)) [Mitochondrial Inner Membrane]
5. Cytidine triphosphate + PA(16:1(9Z)/16:1(9Z)) => CDP-DG(16:1(9Z)/16:1(9Z)) + Pyrophosphate; catalyst: Phosphatidate cytidylyltransferase 2 (CDS2); EC 2.7.7.41
6. CDP-DG(16:1(9Z)/16:1(9Z)) + Glycerol 3-phosphate => Cytidine monophosphate + PGP(16:1(9Z)/16:1(9Z)); catalyst: CDP-diacylglycerol--glycerol-3-phosphate 3-phosphatidyltransferase, mitochondrial (PGS1); EC 2.7.8.5
7. PGP(16:1(9Z)/16:1(9Z)) + Water => PG(16:1(9Z)/16:1(9Z)) + Phosphate; catalyst: Protein tyrosine phosphatase, mitochondrial 1 (PTPMT1)
8. PG(16:1(9Z)/16:1(9Z)) + CDP-DG(22:5(4Z,7Z,10Z,13Z,16Z)/16:0) => Cytidine monophosphate + CL(16:1(9Z)/16:1(9Z)/22:5(4Z,7Z,10Z,13Z,16Z)/16:0); catalyst: CRLS1 protein (CRLS1)

## Linked pathways
Glycolysis via Dihydroxyacetone phosphate

## References
PMID 22409430, PMID 16305752, PMID 19393038